staphyloxanthin biosynthesis in Staphylococcus caprae
Subsystem of 29380.14 (emmamglass/ProbioticsAndWomensHealth), a genome-scale metabolic model of Staphylococcus caprae. It holds 3 reactions and 1 gene.
The model file names no subsystems; reactions are grouped by the subsystem or pathway that their identifiers have in BiGG, VMH, KEGG or MetaCyc, so a group may be only a fragment of its pathway.
Identifiers like scar:DWB96_01950 are KEGG genes, often of other species, which seem to stand in for this genome's matching genes.

1. 4,4'-Diapophytoene:Fad Oxidoreductase, EC 1.3.8.2
   FADH2 + 4,4'-Diaponeurosporene → (6E,8E,10E,12E,14E,16E,18E)-2,6,10,15,19,23-hexamethyltetracosa-2,6,8,10,12,14,16,18,22-nonaene + FAD  (cytosol)
   Genes: scar:DWB96_01950

2. 4,4'-Diapophytoene:Fad Oxidoreductase, EC 1.3.8.2
   (6E,8E,10E,12E,14E,16E,18E)-2,6,10,15,19,23-hexamethyltetracosa-2,6,8,10,12,14,16,18,22-nonaene + FADH2 → FAD + (6E,8E,10E,12E,14E,18E)-2,6,10,15,19,23-hexamethyltetracosa-2,6,8,10,12,14,18,22-octaene  (cytosol)
   Genes: scar:DWB96_01950

3. 4,4'-Diapophytoene:Fad Oxidoreductase, EC 1.3.8.2
   (6E,8E,10E,12E,14E,18E)-2,6,10,15,19,23-hexamethyltetracosa-2,6,8,10,12,14,18,22-octaene + FADH2 → FAD + Dehydrosqualene  (cytosol)
   Genes: scar:DWB96_01950